One subsystem of EMBL GEMs Eremococcus coleocola DSM 15696, a genome-scale metabolic model of Eremococcus coleocola DSM 15696: 12 reactions and 7 genes.
The model file names no subsystems; reactions are grouped by the subsystem or pathway that their identifiers have in BiGG, VMH, KEGG or MetaCyc, so a group may be only a fragment of its pathway.

reaction | equation | compartment | EC | gene rule | PMID
Cystathionine b-lyase | L-Cystathionine + H2O -> L-Homocysteine + Ammonium + Pyruvate | cytosol | 4.4.1.8 | WP_051221091.1 | -
Homocysteine S-methyltransferase | S-Adenosyl-L-methionine + L-Homocysteine -> S-Adenosyl-L-homocysteine + H+ + L-Methionine | cytosol | 2.1.1.10 | - | -
S-adenosylhomocysteine nucleosidase | S-Adenosyl-L-homocysteine + H2O -> Adenine + S-Ribosyl-L-homocysteine | cytosol | 3.2.2.9 | WP_028125226.1 | -
S-ribosylhomocysteine cleavage enzyme | S-Ribosyl-L-homocysteine -> 4,5-dihydroxy-2,3-pentanedione + L-Homocysteine | cytosol | 4.4.1.21 | WP_028125202.1 | -
4,5-dihydroxy-2,3-pentanedione cyclization (spontaneous) | 4,5-dihydroxy-2,3-pentanedione -> (2R,4S)-2-methyl-2,4-dihydroxydihydrofuran-3-one | cytosol | - | none (spontaneous) | -
(2R,4S)-2-methyl-2,3,3,4-tetrahydroxytetrahydrofuran synthesis (spontaneous) | H2O + (2R,4S)-2-methyl-2,4-dihydroxydihydrofuran-3-one -> (2R,4S)-2-methyl-2,3,3,4-tetrahydroxytetrahydrofuran | cytosol | - | none (spontaneous) | -
Cytosine 5 methyltransferase | S-Adenosyl-L-methionine + Cytosine <-> S-Adenosyl-L-homocysteine + H+ + 5-Methylcytosine | cytosol | 2.1.1.37 | WP_081683509.1 | -
Methionine adenosyltransferase | ATP + H2O + L-Methionine -> S-Adenosyl-L-methionine + Phosphate + Diphosphate | cytosol | 2.5.1.6 | WP_028125308.1 or WP_028125415.1 | -
Methionine oxidation (spontaneous) | Hydrogen peroxide + L-Methionine -> H2O + L-Methionine Sulfoxide | cytosol | - | none (spontaneous) | -
L-methionine-S-oxide reductase | L-Methionine Sulfoxide + Reduced thioredoxin -> H2O + L-Methionine + Oxidized thioredoxin | cytosol | 1.8.4.14 | WP_028125799.1 | -
Methionine oxidation 2 (spontaneous) | Hydrogen peroxide + L-Methionine -> H2O + L-methionine-R-sulfoxide | cytosol | - | none (spontaneous) | -
L-methionine-R-sulfoxide reductase | L-methionine-R-sulfoxide + Reduced thioredoxin -> H2O + L-Methionine + Oxidized thioredoxin | cytosol | 1.8.4.14 | WP_028125799.1 | -

Genes: WP_028125226.1, WP_051221091.1, WP_081683509.1, WP_028125308.1, WP_028125415.1, WP_028125799.1, WP_028125202.1

Subsystem: Methionine Metabolism